A KEGG organism pathway
Organism: Aeromonas hydrophila AL06-06 (Prokaryotes > Bacteria > other Gammaproteobacteria > Aeromonas)
The steps and any description are KEGG's general ones. This genome's genes are matched to them by orthology.

Reaction sequence 1
(1) Acetyl-CoA + Oxaloacetate <=> Citrate. Citrate + CoA <=> Acetyl-CoA + H2O + Oxaloacetate (R00351, EC 2.3.3.1). Catalysed by citrate synthase: gltA (RY45_10310).
(2) Citrate <=> cis-Aconitate. Citrate <=> cis-Aconitate + H2O (R01325, EC 4.2.1.3). Catalysed by aconitate hydratase 2 / 2-methylisocitrate dehydratase: RY45_19970.
(3) cis-Aconitate <=> Isocitrate. Isocitrate <=> cis-Aconitate + H2O (R01900, EC 4.2.1.3). Catalysed by aconitate hydratase 2 / 2-methylisocitrate dehydratase: RY45_19970.
(4) Isocitrate => Glyoxylate. Isocitrate <=> Succinate + Glyoxylate (R00479, EC 4.1.3.1). Catalysed by isocitrate/methylisocitrate lyase: RY45_08595.
(5) Acetyl-CoA + Glyoxylate <=> (S)-Malate. (S)-Malate + CoA <=> Acetyl-CoA + H2O + Glyoxylate (R00472, EC 2.3.3.9). Catalysed by malate synthase: RY45_08600.
(6) (S)-Malate <=> Oxaloacetate. (S)-Malate + NAD+ <=> Oxaloacetate + NADH + H+ (R00342, EC 1.1.1.37). Catalysed by malate dehydrogenase: RY45_03740.

Further reactions
- Acetyl-CoA => Acetoacetyl-CoA. 2 Acetyl-CoA <=> CoA + Acetoacetyl-CoA (R00238, EC 2.3.1.9). Catalysed by acetyl-CoA C-acetyltransferase: RY45_12125.
- Acetoacetyl-CoA => (R)-3-Hydroxybutanoyl-CoA. (R)-3-Hydroxybutanoyl-CoA + NADP+ <=> Acetoacetyl-CoA + NADPH + H+ (R01977, EC 1.1.1.36). Catalysed by acetoacetyl-CoA reductase: RY45_10455.
- (2S)-Ethylmalonyl-CoA <=> (2R)-Ethylmalonyl-CoA (R09979, EC 5.1.99.1). Catalysed by methylmalonyl-CoA/ethylmalonyl-CoA epimerase: RY45_21725.
- (S)-Methylmalonyl-CoA => (R)-Methylmalonyl-CoA. (R)-Methylmalonyl-CoA <=> (S)-Methylmalonyl-CoA (R02765, EC 5.1.99.1). Catalysed by methylmalonyl-CoA/ethylmalonyl-CoA epimerase: RY45_21725.
- 2-Phosphoglycolate => Glycolate. 2-Phosphoglycolate + H2O <=> Glycolate + Orthophosphate (R01334, EC 3.1.3.18). Catalysed by phosphoglycolate phosphatase: RY45_11655, RY45_16425.
- Hydrogen peroxide => Oxygen. 2 Hydrogen peroxide <=> Oxygen + 2 H2O (R00009, EC 1.11.1.6). Catalysed by catalase: RY45_20870.
- Glycine => L-Serine. 5,10-Methylenetetrahydrofolate + Glycine + H2O <=> Tetrahydrofolate + L-Serine (R00945, EC 2.1.2.1). Catalysed by glycine hydroxymethyltransferase: glyA (RY45_17200).
- Hydroxypyruvate => D-Glycerate. D-Glycerate + NAD+ <=> Hydroxypyruvate + NADH + H+ (R01388, EC 1.1.1.29). Catalysed by glycerate dehydrogenase: RY45_16655.
- Glycine => Ammonia. Glycine + Tetrahydrofolate + NAD+ <=> 5,10-Methylenetetrahydrofolate + Ammonia + CO2 + NADH + H+ (R01221, EC 1.4.1.27). Catalysed by glycine cleavage system P protein (glycine dehydrogenase): RY45_09395; dihydrolipoyl dehydrogenase: RY45_19995; glycine cleavage system T protein (aminomethyltransferase): gcvT (RY45_09385); glycine cleavage system H protein: RY45_09390.
- Formate <=> CO2. Formate + NAD+ <=> H+ + CO2 + NADH (R00519, EC 1.17.1.9). Catalysed by formate dehydrogenase major subunit: RY45_15815; formate dehydrogenase iron-sulfur subunit: RY45_15810; formate dehydrogenase subunit gamma: RY45_15805.
- Glycolate <=> Glyoxylate. Glycolate + NAD+ <=> Glyoxylate + NADH + H+ (R00717, EC 1.1.1.29). Catalysed by glycerate dehydrogenase: RY45_16655.
- L-Glutamate => L-Glutamine. ATP + L-Glutamate + Ammonia <=> ADP + Orthophosphate + L-Glutamine (R00253, EC 6.3.1.2). Catalysed by glutamine synthetase: glnA (RY45_01670), RY45_21580.
- D-Glycerate => 2-Phospho-D-glycerate. D-Glycerate + ATP <=> 2-Phospho-D-glycerate + ADP (R08572, EC 2.7.1.165). Catalysed by glycerate 2-kinase: RY45_03655.
- Acetate => Acetyl-CoA. ATP + Acetate + CoA <=> AMP + Diphosphate + Acetyl-CoA (R00235, EC 6.2.1.1). Catalysed by acetyl-CoA synthetase: RY45_17245.
- 4-Hydroxy-2-oxoglutarate <=> Pyruvate + Glyoxylate (R00470, EC 4.1.3.42). Catalysed by 2-dehydro-3-deoxyphosphogluconate aldolase / (4S)-4-hydroxy-2-oxoglutarate aldolase: RY45_01740.
- N-Formylderivatives => Formate. 10-Formyltetrahydrofolate + H2O <=> Formate + Tetrahydrofolate (R00944, EC 3.5.1.10). Catalysed by formyltetrahydrofolate deformylase: RY45_06980.

Compounds on the reference map, across all species
Oxygen; CO2; Ammonia; Pyruvate; Acetyl-CoA; L-Glutamate; 2-Oxoglutarate; Hydrogen peroxide; Acetate; Oxaloacetate; Glycine; Succinate; Glyoxylate; Formate; L-Glutamine; L-Serine; Succinyl-CoA; Propanoyl-CoA; Glycerone phosphate; Butanoyl-CoA; (S)-Malate; Citrate; Glycolate; Hydroxypyruvate; 3-Phospho-D-glycerate; Oxalate; D-Glycerate; Glycolaldehyde; Isocitrate; Oxalyl-CoA; Acetoacetyl-CoA; cis-Aconitate; meso-Tartaric acid; 2-Phospho-D-glycerate; (S)-Methylmalonyl-CoA; Formyl-CoA; Crotonoyl-CoA; Pentanoyl-CoA; (R,R)-Tartaric acid; Dihydroxyfumarate; 2-Phosphoglycolate; 4-Hydroxy-2-oxoglutarate; 2-Hydroxy-3-oxopropanoate; D-Ribulose 1,5-bisphosphate; (R)-Methylmalonyl-CoA; Ethylene glycol; Mesaconate; 3-Ethylmalate; 3-Oxalomalate; 3-Propylmalate; Formyl phosphate; 2-Hydroxy-3-oxoadipate; 2-Hydroxy-3-oxosuccinate; trans-2,3-Epoxysuccinate; (R)-3-Hydroxybutanoyl-CoA; L-threo-3-Methylaspartate; L-Malyl-CoA; L-erythro-3-Methylmalyl-CoA; 2-Methylfumaryl-CoA; N-Formylderivatives; (2S)-Ethylmalonyl-CoA; (2S)-Methylsuccinyl-CoA; (2R)-Ethylmalonyl-CoA; D-Ribulose 1-phosphate

This pathway is Glyoxylate and dicarboxylate metabolism - Aeromonas hydrophila AL06-06.
KEGG pathway ahh00630
Class: Metabolism > Carbohydrate metabolism

Modules complete in this genome
- Glyoxylate cycle (M00012)
- Glycine cleavage system (M00621)

Related pathways
- Glycolysis / Gluconeogenesis; Citrate cycle (TCA cycle); Pentose phosphate pathway; Ascorbate and aldarate metabolism; Fatty acid degradation; Purine metabolism; Alanine, aspartate and glutamate metabolism; Glycine, serine and threonine metabolism; Pyruvate metabolism; Carbon fixation by Calvin cycle; Vitamin B6 metabolism; Nitrogen metabolism
